gluconeogenesis I in an organism or community that the file does not name
Subsystem of output_orthofinder_from_sf301 (PaulineGHG/aucomana), a genome-scale metabolic model of an organism or community that the file does not name. It holds 11 reactions and 13 genes.

1. enolase (2PGADEHYDRAT-RXN)
   2-phospho-D-glycerate <=> H2O + phosphoenolpyruvate  (cytosol)
   Genes: ECIAI1_2887

2. phosphoenolpyruvate synthase (PEPSYNTH-RXN)
   H2O + ATP + pyruvate <=> 2 H+ + phosphate + phosphoenolpyruvate + AMP  (cytosol)
   Genes: ECIAI1_1756

3. putative 2,3-bisphosphoglycerate-independent phosphoglycerate mutase (3PGAREARR-RXN)
   2-phospho-D-glycerate <=> 3-phospho-D-glycerate  (cytosol)
   Genes: ECIAI1_3785

4. phosphoglycerate kinase (PHOSGLYPHOS-RXN)
   3-phospho-D-glycerate + ATP <=> 3-phospho-D-glyceroyl phosphate + ADP  (cytosol)
   Genes: ECIAI1_3046

5. glyceraldehyde-3-phosphate dehydrogenase A (GAPOXNPHOSPHN-RXN)
   D-glyceraldehyde 3-phosphate + phosphate + NAD+ <=> H+ + 3-phospho-D-glyceroyl phosphate + NADH  (cytosol)
   Genes: (ECIAI1_1843) or (ECIAI1_1411)

6. fructose-bisphosphate aldolase, class II (F16ALDOLASE-RXN)
   β-D-fructose 1,6-bisphosphate <=> glycerone phosphate + D-glyceraldehyde 3-phosphate  (cytosol)
   Genes: ECIAI1_3045

7. triosephosphate isomerase (TRIOSEPISOMERIZATION-RXN)
   D-glyceraldehyde 3-phosphate <=> glycerone phosphate  (cytosol)
   Genes: ECIAI1_4124

8. fructose-bisphosphatase (F16BDEPHOS-RXN)
   β-D-fructose 1,6-bisphosphate + H2O => phosphate + β-D-fructofuranose 6-phosphate  (cytosol)
   Genes: ECIAI1_4464

9. glucosephosphate isomerase (PGLUCISOM-RXN)
   D-glucopyranose 6-phosphate <=> β-D-fructofuranose 6-phosphate  (cytosol)
   Genes: ECIAI1_4250

10. malate dehydrogenase (MALATE-DEH-RXN)
   (S)-malate + NAD+ <=> oxaloacetate + NADH + H+  (cytosol)
   Genes: (ECIAI1_3378) or (ECIAI1_1483)

11. phosphoenolpyruvate carboxykinase (PEPCARBOXYKIN-RXN)
   oxaloacetate + ATP => phosphoenolpyruvate + ADP + CO2  (cytosol)
   Genes: ECIAI1_3544